One subsystem of ecModel (SysBioChalmers/EnzymeConstrained_humanModels), a genome-scale metabolic model of Homo sapiens: 47 reactions and 23 genes.

1. (arm)
   PI pool + UDP-N-acetylglucosamine => pmet_HMR_8379  (cytosol)
   Genes: (PIGQ and PIGH and PIGC and PIGA) or HERC3 or PYURF or PIGP

2. (No1)
   pmet_HMR_8379 [cytosol] + 0.00029869 prot_P37287 [extracellular] + 0.00029869 prot_Q14442 [extracellular] + 0.00029869 prot_Q92535 [extracellular] + 0.00029869 prot_Q9BRB3 [extracellular] => H+ [cytosol] + N-acetyl-D-glucosaminylphosphatidylinositol [cytosol] + UDP [cytosol]
   Genes: PIGQ and PIGH and PIGC and PIGA

3. (No1)
   H2O [cytosol] + N-acetyl-D-glucosaminylphosphatidylinositol [cytosol] + 1.6614e-07 prot_Q9Y2B2 [extracellular] => 6-(alpha-D-glucosaminyl)-1-phosphatidyl-1D-myo-inositol [cytosol] + acetate [cytosol]
   Genes: PIGL

4. (No2)
   pmet_HMR_8379 [cytosol] + 2.4155e-07 prot_Q15034 [extracellular] => H+ [cytosol] + N-acetyl-D-glucosaminylphosphatidylinositol [cytosol] + UDP [cytosol]
   Genes: HERC3

5. (No3)
   pmet_HMR_8379 [cytosol] + 0.00029869 prot_Q96I23 [extracellular] => H+ [cytosol] + N-acetyl-D-glucosaminylphosphatidylinositol [cytosol] + UDP [cytosol]
   Genes: PYURF

6. (No4)
   pmet_HMR_8379 [cytosol] + 0.00029869 prot_P57054 [extracellular] => H+ [cytosol] + N-acetyl-D-glucosaminylphosphatidylinositol [cytosol] + UDP [cytosol]
   Genes: PIGP

7. (arm)
   PI pool + UDP-N-acetylglucosamine => pmet_HMR_7185  (endoplasmic reticulum)
   Genes: (PIGQ and PIGH and PIGC and PIGA) or HERC3 or PYURF or PIGP

8. (No1)
   0.00029869 prot_P37287 [extracellular] + 0.00029869 prot_Q14442 [extracellular] + 0.00029869 prot_Q92535 [extracellular] + 0.00029869 prot_Q9BRB3 [extracellular] + pmet_HMR_7185 [endoplasmic reticulum] => H+ [endoplasmic reticulum] + N-acetyl-D-glucosaminylphosphatidylinositol [endoplasmic reticulum] + UDP [endoplasmic reticulum]
   Genes: PIGQ and PIGH and PIGC and PIGA

9. (No1)
   H2O [endoplasmic reticulum] + N-acetyl-D-glucosaminylphosphatidylinositol [endoplasmic reticulum] + 1.6614e-07 prot_Q9Y2B2 [extracellular] => 6-(alpha-D-glucosaminyl)-1-phosphatidyl-1D-myo-inositol [endoplasmic reticulum] + acetate [endoplasmic reticulum]
   Genes: PIGL

10. HMR_7187, EC 2.3.-.-
   6-(alpha-D-glucosaminyl)-1-phosphatidyl-1D-myo-inositol + palmitoyl-CoA => CoA + glucosaminyl-acylphosphatidylinositol  (endoplasmic reticulum)
   Genes: PIGW

11. (No1)
   dolichyl-phosphate-D-mannose [endoplasmic reticulum] + glucosaminyl-acylphosphatidylinositol [endoplasmic reticulum] + 5.0875e-08 prot_Q9H3S5 [extracellular] + 5.0875e-08 prot_Q8TBF5 [extracellular] => dolichyl-phosphate [endoplasmic reticulum] + mgacpail heparan sulfate [endoplasmic reticulum]
   Genes: PIGM and PIGX

12. (No1)
   dolichyl-phosphate-D-mannose [endoplasmic reticulum] + mgacpail heparan sulfate [endoplasmic reticulum] + 5.0875e-08 prot_Q9NUD9 [extracellular] => dolichyl-phosphate [endoplasmic reticulum] + m2gacpail heparan sulfate [endoplasmic reticulum]
   Genes: PIGV

13. (No1)
   dolichyl-phosphate-D-mannose [endoplasmic reticulum] + m2gacpail heparan sulfate [endoplasmic reticulum] + 5.0875e-08 prot_Q92521 [extracellular] => dolichyl-phosphate [endoplasmic reticulum] + m3gacpail heparan sulfate [endoplasmic reticulum]
   Genes: PIGB

14. (arm)
   m3gacpail heparan sulfate + PE-LD pool => pmet_HMR_8393  (endoplasmic reticulum)
   Genes: PIGF or PIGO or PIGG

15. (No1)
   pmet_HMR_8393 [endoplasmic reticulum] + 2.8935e-08 prot_Q07326 [extracellular] => 1,2-diacylglycerol-LD-PE pool [endoplasmic reticulum] + em3gacpail heparan sulfate [endoplasmic reticulum]
   Genes: PIGF

16. (arm)
   em3gacpail heparan sulfate + PE-LD pool => pmet_HMR_8395  (endoplasmic reticulum)
   Genes: PIGF or PIGG

17. (No1)
   2.8935e-08 prot_Q07326 [extracellular] + pmet_HMR_8395 [endoplasmic reticulum] => 1,2-diacylglycerol-LD-PE pool [endoplasmic reticulum] + emem2gacpail heparan sulfate [endoplasmic reticulum]
   Genes: PIGF

18. (No1)
   emem2gacpail heparan sulfate [endoplasmic reticulum] + PE-LD pool [endoplasmic reticulum] + 2.8935e-08 prot_O95427 [extracellular] => 1,2-diacylglycerol-LD-PE pool [endoplasmic reticulum] + gpi heparan sulfate [endoplasmic reticulum]
   Genes: PIGN

19. (No1)
   glycophosphatidylinositol-(GPI)-anchored-protein-precursor [endoplasmic reticulum] + gpi heparan sulfate [endoplasmic reticulum] + 7.0146e-10 prot_O43292 [extracellular] + 7.0146e-10 prot_Q92643 [extracellular] + 7.0146e-10 prot_Q969N2 [extracellular] + 7.0146e-10 prot_Q96S52 [extracellular] + 7.0146e-10 prot_Q9H490 [extracellular] => gpi [endoplasmic reticulum] + gpi [endoplasmic reticulum]
   Genes: PIGS and PIGU and PIGT and PIGK and GPAA1

20. (No1)
   gpi [endoplasmic reticulum] + H2O [endoplasmic reticulum] + 2.2011e-08 prot_Q75T13 [extracellular] => dgpi [endoplasmic reticulum] + H+ [endoplasmic reticulum] + palmitate [endoplasmic reticulum]
   Genes: PGAP1

21. (No2)
   2.8935e-08 prot_Q5H8A4 [extracellular] + pmet_HMR_8395 [endoplasmic reticulum] => 1,2-diacylglycerol-LD-PE pool [endoplasmic reticulum] + emem2gacpail heparan sulfate [endoplasmic reticulum]
   Genes: PIGG

22. (No1)
   em3gacpail heparan sulfate [endoplasmic reticulum] + PE-LD pool [endoplasmic reticulum] + 2.8935e-08 prot_O95427 [extracellular] => 1,2-diacylglycerol-LD-PE pool [endoplasmic reticulum] + em2emgacpail heparan sulfate [endoplasmic reticulum]
   Genes: PIGN

23. (arm)
   em2emgacpail heparan sulfate + PE-LD pool => pmet_HMR_8398  (endoplasmic reticulum)
   Genes: PIGF or PIGG

24. (No1)
   2.8935e-08 prot_Q07326 [extracellular] + pmet_HMR_8398 [endoplasmic reticulum] => 1,2-diacylglycerol-LD-PE pool [endoplasmic reticulum] + gpi heparan sulfate [endoplasmic reticulum]
   Genes: PIGF

25. (No2)
   2.8935e-08 prot_Q5H8A4 [extracellular] + pmet_HMR_8398 [endoplasmic reticulum] => 1,2-diacylglycerol-LD-PE pool [endoplasmic reticulum] + gpi heparan sulfate [endoplasmic reticulum]
   Genes: PIGG

26. (No1)
   em2emgacpail heparan sulfate [endoplasmic reticulum] + glycophosphatidylinositol-(GPI)-anchored-protein-precursor [endoplasmic reticulum] + 7.0146e-10 prot_O43292 [extracellular] + 7.0146e-10 prot_Q92643 [extracellular] + 7.0146e-10 prot_Q969N2 [extracellular] + 7.0146e-10 prot_Q96S52 [extracellular] + 7.0146e-10 prot_Q9H490 [extracellular] => em2emgacpail [endoplasmic reticulum] + gpi [endoplasmic reticulum]
   Genes: PIGS and PIGU and PIGT and PIGK and GPAA1

27. (No1)
   em2emgacpail [endoplasmic reticulum] + H2O [endoplasmic reticulum] + 2.2011e-08 prot_Q75T13 [extracellular] => dem2emgacpail [endoplasmic reticulum] + H+ [endoplasmic reticulum] + palmitate [endoplasmic reticulum]
   Genes: PGAP1

28. (No2)
   pmet_HMR_8393 [endoplasmic reticulum] + 2.8935e-08 prot_Q8TEQ8 [extracellular] => 1,2-diacylglycerol-LD-PE pool [endoplasmic reticulum] + em3gacpail heparan sulfate [endoplasmic reticulum]
   Genes: PIGO

29. (No3)
   pmet_HMR_8393 [endoplasmic reticulum] + 2.8935e-08 prot_Q5H8A4 [extracellular] => 1,2-diacylglycerol-LD-PE pool [endoplasmic reticulum] + em3gacpail heparan sulfate [endoplasmic reticulum]
   Genes: PIGG

30. (No1)
   m3gacpail heparan sulfate [endoplasmic reticulum] + PE-LD pool [endoplasmic reticulum] + 2.8935e-08 prot_O95427 [extracellular] => 1,2-diacylglycerol-LD-PE pool [endoplasmic reticulum] + m2emgacpail heparan sulfate [endoplasmic reticulum]
   Genes: PIGN

31. (arm)
   m2emgacpail heparan sulfate + PE-LD pool => pmet_HMR_8396  (endoplasmic reticulum)
   Genes: PIGF or PIGO or PIGG

32. (No1)
   2.8935e-08 prot_Q07326 [extracellular] + pmet_HMR_8396 [endoplasmic reticulum] => 1,2-diacylglycerol-LD-PE pool [endoplasmic reticulum] + em2emgacpail heparan sulfate [endoplasmic reticulum]
   Genes: PIGF

33. (No2)
   2.8935e-08 prot_Q8TEQ8 [extracellular] + pmet_HMR_8396 [endoplasmic reticulum] => 1,2-diacylglycerol-LD-PE pool [endoplasmic reticulum] + em2emgacpail heparan sulfate [endoplasmic reticulum]
   Genes: PIGO

34. (No3)
   2.8935e-08 prot_Q5H8A4 [extracellular] + pmet_HMR_8396 [endoplasmic reticulum] => 1,2-diacylglycerol-LD-PE pool [endoplasmic reticulum] + em2emgacpail heparan sulfate [endoplasmic reticulum]
   Genes: PIGG

35. (No1)
   glycophosphatidylinositol-(GPI)-anchored-protein-precursor [endoplasmic reticulum] + m3gacpail heparan sulfate [endoplasmic reticulum] + 7.0146e-10 prot_O43292 [extracellular] + 7.0146e-10 prot_Q92643 [extracellular] + 7.0146e-10 prot_Q969N2 [extracellular] + 7.0146e-10 prot_Q96S52 [extracellular] + 7.0146e-10 prot_Q9H490 [extracellular] => gpi [endoplasmic reticulum] + m3gacpail [endoplasmic reticulum]
   Genes: PIGS and PIGU and PIGT and PIGK and GPAA1

36. (No1)
   m2gacpail heparan sulfate [endoplasmic reticulum] + PE-LD pool [endoplasmic reticulum] + 2.8935e-08 prot_O95427 [extracellular] => 1,2-diacylglycerol-LD-PE pool [endoplasmic reticulum] + memgacpail heparan sulfate [endoplasmic reticulum]
   Genes: PIGN

37. (No1)
   dolichyl-phosphate-D-mannose [endoplasmic reticulum] + memgacpail heparan sulfate [endoplasmic reticulum] + 5.0875e-08 prot_Q92521 [extracellular] => dolichyl-phosphate [endoplasmic reticulum] + m2emgacpail heparan sulfate [endoplasmic reticulum]
   Genes: PIGB

38. (No1)
   mgacpail heparan sulfate [endoplasmic reticulum] + PE-LD pool [endoplasmic reticulum] + 2.8935e-08 prot_O95427 [extracellular] => 1,2-diacylglycerol-LD-PE pool [endoplasmic reticulum] + emgacpail heparan sulfate [endoplasmic reticulum]
   Genes: PIGN

39. (No1)
   dolichyl-phosphate-D-mannose [endoplasmic reticulum] + emgacpail heparan sulfate [endoplasmic reticulum] + 5.0875e-08 prot_Q9NUD9 [extracellular] => dolichyl-phosphate [endoplasmic reticulum] + memgacpail heparan sulfate [endoplasmic reticulum]
   Genes: PIGV

40. (No2)
   2.4155e-07 prot_Q15034 [extracellular] + pmet_HMR_7185 [endoplasmic reticulum] => H+ [endoplasmic reticulum] + N-acetyl-D-glucosaminylphosphatidylinositol [endoplasmic reticulum] + UDP [endoplasmic reticulum]
   Genes: HERC3

41. (No3)
   0.00029869 prot_Q96I23 [extracellular] + pmet_HMR_7185 [endoplasmic reticulum] => H+ [endoplasmic reticulum] + N-acetyl-D-glucosaminylphosphatidylinositol [endoplasmic reticulum] + UDP [endoplasmic reticulum]
   Genes: PYURF

42. (No4)
   0.00029869 prot_P57054 [extracellular] + pmet_HMR_7185 [endoplasmic reticulum] => H+ [endoplasmic reticulum] + N-acetyl-D-glucosaminylphosphatidylinositol [endoplasmic reticulum] + UDP [endoplasmic reticulum]
   Genes: PIGP

43. (arm)
   m3emgacpail heparan sulfate + PE-LD pool => pmet_HMR_8401  (endoplasmic reticulum)
   Genes: PIGF or PIGO or PIGG

44. (No1)
   2.8935e-08 prot_Q07326 [extracellular] + pmet_HMR_8401 [endoplasmic reticulum] => 1,2-diacylglycerol-LD-PE pool [endoplasmic reticulum] + mem2emgacpail heparan sulfate [endoplasmic reticulum]
   Genes: PIGF

45. (No1)
   glycophosphatidylinositol-(GPI)-anchored-protein-precursor [endoplasmic reticulum] + mem2emgacpail heparan sulfate [endoplasmic reticulum] + 7.0146e-10 prot_O43292 [extracellular] + 7.0146e-10 prot_Q92643 [extracellular] + 7.0146e-10 prot_Q969N2 [extracellular] + 7.0146e-10 prot_Q96S52 [extracellular] + 7.0146e-10 prot_Q9H490 [extracellular] => gpi [endoplasmic reticulum] + mem2emgacpail [endoplasmic reticulum]
   Genes: PIGS and PIGU and PIGT and PIGK and GPAA1

46. (No2)
   2.8935e-08 prot_Q8TEQ8 [extracellular] + pmet_HMR_8401 [endoplasmic reticulum] => 1,2-diacylglycerol-LD-PE pool [endoplasmic reticulum] + mem2emgacpail heparan sulfate [endoplasmic reticulum]
   Genes: PIGO

47. (No3)
   2.8935e-08 prot_Q5H8A4 [extracellular] + pmet_HMR_8401 [endoplasmic reticulum] => 1,2-diacylglycerol-LD-PE pool [endoplasmic reticulum] + mem2emgacpail heparan sulfate [endoplasmic reticulum]
   Genes: PIGG

Genes: PIGW, PIGQ, PIGH, PIGC, PIGA, HERC3, PYURF, PIGP, PIGL, PIGM, PIGX, PIGV, PIGB, PIGN, PIGF, PIGO, PIGG, PIGS, PIGU, PIGT, PIGK, GPAA1, PGAP1

Subsystem: Glycosylphosphatidylinositol (GPI)-anchor biosynthesis